AGORA2 Bacteroides vulgatus ERR2230128: Folate metabolism
Organism: Bacteroides vulgatus ERR2230128
25 reactions and 22 genes.

reaction | equation | compartment | EC | gene rule | PMID
ADCS: 4-amino-4-deoxychorismate synthase | chorismate + L-glutamine → 4-amino-4-deoxychorismate + L-glutamate | cytosol | 2.6.1.85 | ERR2230128.contigs.RAST.CDS.3866 or ERR2230128.contigs.RAST.CDS.3866 or ERR2230128.contigs.RAST.CDS.1245 | -
ADCL: 4-aminobenzoate synthase | 4-amino-4-deoxychorismate → 4-Aminobenzoate + proton + Pyruvate | cytosol | 4.1.3.38 | ERR2230128.contigs.RAST.CDS.1246 | -
DHPS: dihydropteroate synthase | 2-Amino-4-hydroxy-6-hydroxymethyl-7,8-dihydropteridine + 4-Aminobenzoate → Dihydropteroate + Water | cytosol | 2.5.1.15 | ERR2230128.contigs.RAST.CDS.2393 | -
DHFS: dihydrofolate synthase | ATP + Dihydropteroate + L-glutamate → ADP + 7,8-Dihydrofolate + proton + hydrogenphosphate | cytosol | 6.3.2.12 | ERR2230128.contigs.RAST.CDS.3101 and ERR2230128.contigs.RAST.CDS.3101 | -
DHFOR2: dihydrofolate reductase | 7,8-Dihydrofolate + Nicotinamide adenine dinucleotide phosphate ⇌ Folate + Nicotinamide adenine dinucleotide phosphate - reduced | cytosol | 1.5.1.3 | ERR2230128.contigs.RAST.CDS.2113 or ERR2230128.contigs.RAST.CDS.2272 | -
DHFR: Dihydrofolate Reductase | 7,8-Dihydrofolate + proton + Nicotinamide adenine dinucleotide phosphate - reduced ⇌ Nicotinamide adenine dinucleotide phosphate + 5,6,7,8-Tetrahydrofolate | cytosol | 1.5.1.3 | ERR2230128.contigs.RAST.CDS.2272 or ERR2230128.contigs.RAST.CDS.2113 | -
FPGS_tm: TetrahydrofolateL-glutamate gamma-ligase (ADP-forming) | ATP + L-glutamate + 5,6,7,8-Tetrahydrofolate → ADP + proton + hydrogenphosphate + Tetrahydrofolyl-[Glu](2) | cytosol | 6.3.2.17 | ERR2230128.contigs.RAST.CDS.3101 and ERR2230128.contigs.RAST.CDS.3101 | -
FTHFL: Formate-Tetrahydrofolate Ligase | ATP + Formate + 5,6,7,8-Tetrahydrofolate → 10-Formyltetrahydrofolate + ADP + hydrogenphosphate | cytosol | 6.3.2.17 | ERR2230128.contigs.RAST.CDS.1510 | -
FPGS7: Folylpolyglutamate Synthetase (10Fthf) | 10-Formyltetrahydrofolate + ATP + 4 L-glutamate → 10-formyltetrahydrofolate-[Glu](5) + ADP + 3 Water + proton + hydrogenphosphate | cytosol | 6.3.2.17 | ERR2230128.contigs.RAST.CDS.3101 and ERR2230128.contigs.RAST.CDS.3101 | -
FTHFD: formyltetrahydrofolate deformylase | 10-Formyltetrahydrofolate + Water → Formate + proton + 5,6,7,8-Tetrahydrofolate | cytosol | 3.5.1.10 | ERR2230128.contigs.RAST.CDS.3392 | -
GLUFORT: Glutamate formiminotransferase (EC 2.1.2.5) @ Glutamate formyltransferase | 5-Formiminotetrahydrofolate + L-glutamate ⇌ N-Formimidoyl-L-glutamate + proton + 5,6,7,8-Tetrahydrofolate | cytosol | 2.1.2.5 | ERR2230128.contigs.RAST.CDS.4111 | -
MTHFC: Methenyltetrahydrofolate Cyclohydrolase | Water + 5,10-Methenyltetrahydrofolate ⇌ 10-Formyltetrahydrofolate + proton | cytosol | 3.5.4.9 | ERR2230128.contigs.RAST.CDS.1510 or (ERR2230128.contigs.RAST.CDS.1736 and ERR2230128.contigs.RAST.CDS.1736) | -
FOLD3: dihydropteroate synthase | 2-Amino-4-hydroxy-6-hydroxymethyl-7,8-dihydropteridine diphosphate + 4-Aminobenzoate → Dihydropteroate + Diphosphate | cytosol | 2.5.1.15 | ERR2230128.contigs.RAST.CDS.2393 | -
AKP1: alkaline phosphatase (Dihydroneopterin) | 7,8-dihydroneopterin 3-triphosphate(4-) + 3 Water → Dihydroneopterin + 2 proton + 3 hydrogenphosphate | cytosol | 3.1.3.1 | ERR2230128.contigs.RAST.CDS.486 or ERR2230128.contigs.RAST.CDS.3808 | -
DHNPA: dihydroneopterin aldolase | Dihydroneopterin → 2-Amino-4-hydroxy-6-hydroxymethyl-7,8-dihydropteridine + glycolaldehyde | cytosol | 4.1.2.25 | ERR2230128.contigs.RAST.CDS.2800 | -
HPPK: 2-amino-4-hydroxy-6-hydroxymethyldihydropteridine diphosphokinase | 2-Amino-4-hydroxy-6-hydroxymethyl-7,8-dihydropteridine + ATP → 2-Amino-4-hydroxy-6-hydroxymethyl-7,8-dihydropteridine diphosphate + AMP + proton | cytosol | 2.7.6.3 | ERR2230128.contigs.RAST.CDS.3971 or ERR2230128.contigs.RAST.CDS.3765 | -
DAPMDH: Meso-diaminopimelate D-dehydrogenase | meso-2,6-Diaminoheptanedioate + Water + Nicotinamide adenine dinucleotide phosphate ⇌ proton + L-2-Amino-6-oxopimelate + Nicotinamide adenine dinucleotide phosphate - reduced + Ammonium | cytosol | 1.4.1.16 | ERR2230128.contigs.RAST.CDS.778 | -
FORTHFC: Formiminotetrahydrofolate Cyclodeaminase (Ec 4.3.1.4) | 5-Formiminotetrahydrofolate + 2 proton ⇌ 5,10-Methenyltetrahydrofolate + Ammonium | cytosol | 3.2.1.18 | ERR2230128.contigs.RAST.CDS.4114 | -
MTHFD: Methylenetetrahydrofolate Dehydrogenase (NADP) | 5,10-Methylenetetrahydrofolate + Nicotinamide adenine dinucleotide phosphate ⇌ 5,10-Methenyltetrahydrofolate + Nicotinamide adenine dinucleotide phosphate - reduced | cytosol | 1.5.1.5 | ERR2230128.contigs.RAST.CDS.1736 and ERR2230128.contigs.RAST.CDS.1736 | -
FTHFCL: 5-Formethyltetrahydrofolate Cyclo-Ligase | 5-formyltetrahydrofolate(2-) + ATP → ADP + 5,10-Methenyltetrahydrofolate + hydrogenphosphate | cytosol | 6.3.3.2 | ERR2230128.contigs.RAST.CDS.4257 | -
METFR: methylenetetrahydrofolate reductase NADPH2 | 5-Methyltetrahydrofolate + Nicotinamide adenine dinucleotide phosphate ⇌ 2 proton + 5,10-Methylenetetrahydrofolate + Nicotinamide adenine dinucleotide phosphate - reduced | cytosol | 1.5.1.20 | ERR2230128.contigs.RAST.CDS.4460 or ERR2230128.contigs.RAST.CDS.3297 | -
r0120: GTP 7, 8-8, 9-Dihydrolase | GTP + Water → Formamidopyrimidine nucleoside triphosphate | cytosol | 3.5.4.16 | ERR2230128.contigs.RAST.CDS.2436 | -
r0775: Formamidopyrimidine Nucleoside Triphosphate 7, 8-8, 9-Dihydrolase | Formamidopyrimidine nucleoside triphosphate + Water → 2,5-Diaminopyrimidine nucleoside triphosphate + Formate + proton | cytosol | 3.5.4.16 | ERR2230128.contigs.RAST.CDS.2436 | -
r0777: GTP 7, 8-8, 9-Dihydrolase | 2,5-Diaminopyrimidine nucleoside triphosphate → 2,5-Diamino-6-(5-triphosphoryl-3,4-trihydroxy-2-oxopentyl)- amino-4-oxopyrimidine | cytosol | 3.5.4.16 | ERR2230128.contigs.RAST.CDS.2436 | -
r0708: 2-Amino-4-Hydroxy-6- (Erythro-1, 2, 3-Trihydroxypropyl) Dihydropteridine Triphosphate 7, 8-8, 9-Dihydrolase | 7,8-dihydroneopterin 3-triphosphate(4-) + Water → 2,5-Diamino-6-(5-triphosphoryl-3,4-trihydroxy-2-oxopentyl)- amino-4-oxopyrimidine | cytosol | 3.5.4.16 | ERR2230128.contigs.RAST.CDS.2436 | -

Genes: ERR2230128.contigs.RAST.CDS.1246, ERR2230128.contigs.RAST.CDS.3866, ERR2230128.contigs.RAST.CDS.1245, ERR2230128.contigs.RAST.CDS.486, ERR2230128.contigs.RAST.CDS.3808, ERR2230128.contigs.RAST.CDS.778, ERR2230128.contigs.RAST.CDS.2113, ERR2230128.contigs.RAST.CDS.2272, ERR2230128.contigs.RAST.CDS.3101, ERR2230128.contigs.RAST.CDS.2800, ERR2230128.contigs.RAST.CDS.2393, ERR2230128.contigs.RAST.CDS.4114, ERR2230128.contigs.RAST.CDS.4257, ERR2230128.contigs.RAST.CDS.3392, ERR2230128.contigs.RAST.CDS.1510, ERR2230128.contigs.RAST.CDS.4111, ERR2230128.contigs.RAST.CDS.3971, ERR2230128.contigs.RAST.CDS.3765, ERR2230128.contigs.RAST.CDS.4460, ERR2230128.contigs.RAST.CDS.3297, ERR2230128.contigs.RAST.CDS.1736, ERR2230128.contigs.RAST.CDS.2436